Path2Models BMID000000140683: Steroid biosynthesis
Organism: Gordonia polyisoprenivorans (strain DSM 44266 / VH2)
2 reactions and 1 gene.
The model assigns no subsystems; reactions are grouped by the KEGG pathway of their KEGG reaction, so a group may be only a fragment of its pathway. Arrows are two-way because the pipeline did not curate directions.

- 4 H2O + formate + 3 NADP(+) + 4α-methyl-5α-ergosta-8,14,24(28)-trien-3β-ol <-> 2 H(+) + obtusifoliol + 3 dioxygen + 3 NADPH in the intracellular. sterol,NADPH:oxygen oxidoreductase (14-methyl cleaving) (EC 1.14.13.70), encoded by GPOL_RS18575 [GPOL_c37060]. KEGG R05731.
- 2 H(+) + 3 dioxygen + lanosterol + 3 NADPH <-> 4,4-dimethyl-5alpha-cholesta-8,14,24-trien-3beta-ol + 4 H2O + formate + 3 NADP(+) in the intracellular. Lanosterol,NADPH:oxygen oxidoreductase (14-methyl cleaving) (EC 1.14.13.70), encoded by GPOL_RS18575 [GPOL_c37060]. KEGG R05640.